AGORA2 Clostridioides difficile QCD 37x79: Pyrimidine catabolism
Organism: Clostridioides difficile QCD 37x79
18 reactions and 27 genes.

- dCMP + Water + proton -> dUMP + Ammonium in the cytosol. dCMP deaminase irreversible, encoded by KNZ77_RS17500 [WP_003421374.1] or AEC_RS0219190 or AEC_RS0211065.
- dUMP + Water -> Deoxyuridine + hydrogenphosphate in the cytosol. 5-Nucleotidase (dUMP) (EC 3.1.3.5, 3.1.3.89), encoded by AEC_RS0214280.
- dCTP + 2 Water -> dUMP + Ammonium + Diphosphate in the cytosol. dCTP aminohydrolase (dUMP-forming), encoded by WP_009888578.1 or KNZ77_RS11985 [WP_009890647.1] or AEC_RS0205550 or AEC_RS0213790.
- (S)-dihydroorotate + Nicotinamide adenine dinucleotide -> proton + Nicotinamide adenine dinucleotide - reduced + Orotate in the cytosol. NAD dependent dihydoorotic acid dehydrogenase, encoded by 479834.4.3246_10.peg or 479834.4.3247_11.peg.
- 5,6-dihydrouracil + Water -> N-carbamoyl-beta-alaninate + proton in the cytosol. Dihydropyrimidinase (5, 6-Dihydrouracil) (EC 3.5.2.2), encoded by AEC_RS0211985 or WP_009893425.1 or hydA [WP_009891590.1] or AEC_RS0217475.
- dUTP + Water -> dUMP + proton + Diphosphate in the cytosol. DUTP Diphosphatase (EC 3.6.1.-, 3.6.1.23, 3.6.1.9), encoded by (WP_009895089.1 or dut [WP_004454700.1] or AEC_RS0213595 or AEC_RS0200870) or (AEC_RS0216305 or WP_009891276.1 or AEC_RS0207950 or WP_021407161.1).
- dCMP + Water -> Deoxycytidine + hydrogenphosphate in the cytosol. 5-Nucleotidase (dCMP) (EC 3.1.3.5, 3.1.3.89), encoded by AEC_RS0214280.
- Deoxycytidine + Water + proton -> Deoxyuridine + Ammonium in the cytosol. Deoxycytidine Deaminase (EC 3.5.4.5), encoded by (WP_009888578.1 or KNZ77_RS11985 [WP_009890647.1] or AEC_RS0205550 or AEC_RS0213790) or AEC_RS0205230.
- CMP + Water -> Cytidine + hydrogenphosphate in the cytosol. 5-Nucleotidase (CMP) (EC 3.1.3.5, 3.1.3.91), encoded by AEC_RS0214280.
- Cytidine + Water + proton -> Ammonium + Uridine in the cytosol. Cytidine Deaminase (EC 3.5.4.5), encoded by (AEC_RS0213790 or WP_009888578.1 or KNZ77_RS11985 [WP_009890647.1] or AEC_RS0205550) or AEC_RS0205230.
- hydrogenphosphate + Uridine <-> alpha-D-Ribose 1-phosphate + uracil in the cytosol. Pyrimidine-Nucleoside Phosphorylase (Uracil) (EC 2.4.2.2, 2.4.2.3), encoded by AEC_RS0207370 or WP_009892935.1.
- cytosine + alpha-D-Ribose 1-phosphate <-> Cytidine + hydrogenphosphate in the cytosol. pyrimidine nucleoside phosphorylase cytosine (EC 2.4.2.2), encoded by AEC_RS0207370 or WP_009892935.1.
- dTMP + Water -> hydrogenphosphate + Thymidine in the cytosol. 5-Nucleotidase (dTMP) (EC 3.1.3.35, 3.1.3.5, 3.1.3.89), encoded by AEC_RS0214280.
- Water + P1,P4-Bis(5-uridyl) tetraphosphate; UppppU <-> 2 proton + UMP + UTP in the cytosol. P1,P4-Bis(5-nucleosyl)-tetraphosphate nucleotidohydrolase (EC 3.6.1.17), encoded by AEC_RS0213840.
- Water + UMP -> hydrogenphosphate + Uridine in the cytosol. 5-Nucleotidase (UMP) (EC 3.1.3.5), encoded by AEC_RS0214280.
- 5,6-dihydrouracil + Nicotinamide adenine dinucleotide -> proton + Nicotinamide adenine dinucleotide - reduced + uracil in the cytosol. 5, 6-Dihydrouracil:NAD+ Oxidoreductase (EC 1.3.1.1), encoded by KNZ77_RS09095 [WP_003428643.1].
- proton + Nicotinamide adenine dinucleotide - reduced + Thymine -> 5,6-dihydrothymine + Nicotinamide adenine dinucleotide in the cytosol. 5, 6-Dihydrothymine:NAD+ Oxidoreductase (EC 1.3.1.1), encoded by KNZ77_RS09095 [WP_003428643.1].
- 5,6-dihydrothymine + Water -> 3-Ureidoisobutyrate + proton in the cytosol. Dihydropyrimidinase (Dihydrothymine) (EC 3.5.2.2), encoded by WP_009893425.1 or hydA [WP_009891590.1] or AEC_RS0217475 or AEC_RS0211985.